Unassigned in Bacillus mycoides VDM022
Subsystem of AGORA2 Bacillus mycoides VDM022, a genome-scale metabolic model of Bacillus mycoides VDM022, version 2.01. It holds 5 reactions and 9 genes.

1. Propanoate:CoA ligase (AMP-forming) irreversible (r0318i)
   ATP + H+ + Propionate => Propinol adenylate + Diphosphate  (cytosol)
   Genes: IKM_RS04505

2. Propinol Adenylate:Coa Ligase (AMP-Forming) Ec:6.2.1.17 Ec:6.2.1.1 (r0220)
   Propinol adenylate + CoA <=> AMP + H+ + Propanoyl-CoA  (cytosol)
   Genes: IKM_RS04505

3. ATP:(R)-Glycerate 3-Phosphotransferase Ec:2.7.1.31 (r0339)
   ATP + D-glycerate => 3-Phospho-D-glycerate + ADP + H+  (cytosol)
   Genes: IKM_RS14505 or IKM_RS27525 or IKM_RS16145 or IKM_RS19940 or WP_002187538.1 or IKM_RS22865

4. Isocitrate:NADP+ Oxidoreductase (Decarboxylating) Ec:1.1.1.42 (r0422)
   Isocitrate + NADP+ <=> oxalatosuccinate(3-) + H+ + NADPH  (cytosol)
   Genes: IKM_RS28625 or IKM_RS04850

5. Oxalosuccinate:NADP+ Oxidoreductase (Decarboxylating) Ec:1.1.1.42 (r0082)
   oxalatosuccinate(3-) + H+ => 2-Oxoglutarate + CO2  (cytosol)
   Genes: IKM_RS04850 or IKM_RS28625